One subsystem of ecoli (jotech/gapseq), a genome-scale metabolic model of an organism or community that the file does not name: 10 reactions and 3 genes.

1. D-Ribulose-5-phosphate 3-epimerase, EC 5.1.3.1
   D-Ribulose5-phosphate <=> D-Xylulose5-phosphate  (cytosol)
   Genes: NP_417845.1

2. D-Fructose 6-phosphate:D-glyceraldehyde-3-phosphate glycolaldehyde transferase, EC 2.2.1.1
   D-fructose-6-phosphate + Glyceraldehyde3-phosphate <=> D-Xylulose5-phosphate + D-Erythrose4-phosphate  (cytosol)
   Genes: NP_416960.1 or YP_026188.1

3. Sedoheptulose-7-phosphate:D-glyceraldehyde-3-phosphate glycolaldehyde transferase, EC 2.2.1.1
   Glyceraldehyde3-phosphate + Sedoheptulose7-phosphate <=> ribose-5-phosphate + D-Xylulose5-phosphate  (cytosol)
   Genes: NP_416960.1 or YP_026188.1

4. sedoheptulose-7-phosphate:D-glyceraldehyde-3-phosphate glycolaldehydetransferase, EC 2.2.1.1
   ribose-5-phosphate + Aminofructose 6-phosphate <=> Sedoheptulose7-phosphate + Iminoerythrose 4-phosphate  (cytosol)
   Genes: NP_416960.1 or YP_026188.1

5. D-Sedoheptulose-7-phosphate:thiamin diphosphate glycolaldehydetransferase, EC 2.2.1.1
   TPP + Sedoheptulose7-phosphate <=> ribose-5-phosphate + 2-(1,2-Dihydroxyethyl)-TPP  (cytosol)
   Genes: NP_416960.1 or YP_026188.1

6. D-xylulose-5-phosphate:thiamin diphosphate glycolaldehydetransferase, EC 2.2.1.1
   TPP + D-Xylulose5-phosphate <=> Glyceraldehyde3-phosphate + 2-(1,2-Dihydroxyethyl)-TPP  (cytosol)
   Genes: NP_416960.1 or YP_026188.1

7. Sedoheptulose-7-phosphate:D-glyceraldehyde-3-phosphate glycolaldehyde transferase, EC 2.2.1.1
   Glyceraldehyde3-phosphate + Sedoheptulose7-phosphate <=> D-Xylulose5-phosphate + alpha-D-Ribose 5-phosphate  (cytosol)
   Genes: NP_416960.1 or YP_026188.1

8. beta-D-Fructose 6-phosphate:D-glyceraldehyde-3-phosphate glycolaldehyde transferase, EC 2.2.1.1
   Glyceraldehyde3-phosphate + 6-O-phosphonato-beta-D-fructofuranose <=> D-Xylulose5-phosphate + D-Erythrose4-phosphate  (cytosol)
   Genes: NP_416960.1 or YP_026188.1

9. sedoheptulose-7-phosphate:D-glyceraldehyde-3-phosphate glycolaldehydetransferase, EC 2.2.1.1
   Aminofructose 6-phosphate + alpha-D-Ribose 5-phosphate <=> Sedoheptulose7-phosphate + Iminoerythrose 4-phosphate  (cytosol)
   Genes: NP_416960.1 or YP_026188.1

10. D-Sedoheptulose-7-phosphate:thiamin diphosphate glycolaldehydetransferase, EC 2.2.1.1
   TPP + Sedoheptulose7-phosphate <=> 2-(1,2-Dihydroxyethyl)-TPP + alpha-D-Ribose 5-phosphate  (cytosol)
   Genes: NP_416960.1 or YP_026188.1

Genes: NP_416960.1, YP_026188.1, NP_417845.1

Subsystem: pentose phosphate pathway (partial)